Cardiolipin Biosynthesis CL(18:1(11Z)/22:5(7Z,10Z,13Z,16Z,19Z)/18:2(9Z,12Z)/22:5(7Z,10Z,13Z,16Z,19Z)) (SMP0028821, PW029698)

Organism: Homo sapiens
Category: Metabolic

Summary
Cardiolipin (CL) is an important component of the inner mitochondrial membrane where it constitutes about 20% of the total lipid composition. It is essential for the optimal function of numerous enzymes that are involved in mitochondrial energy metabolism. (Wikipedia) Cardiolipin biosynthesis occurs mainly in the mitochondria, but there also exists an alternative synthesis route for CDP-diacylglycerol that takes place in the endoplasmic reticulum. This second route may supplement this pathway. All membrane-localized enzymes are coloured dark green in the image. First, dihydroxyacetone phosphate (or glycerone phosphate) from glycolysis is used by the cytosolic enzyme glycerol-3-phosphate dehydrogenase [NAD(+)] to synthesize sn-glycerol 3-phosphate. Second, the mitochondrial outer membrane enzyme glycerol-3-phosphate acyltransferase esterifies an acyl-group to the sn-1 position of sn-glycerol 3-phosphate to form 1-acyl-sn-glycerol 3-phosphate (lysophosphatidic acid or LPA). Third, the enzyme 1-acyl-sn-glycerol-3-phosphate acyltransferase converts LPA into phosphatidic acid (PA or 1,2-diacyl-sn-glycerol 3-phosphate) by esterifying an acyl-group to the sn-2 position of the glycerol backbone. PA is then transferred to the inner mitochondrial membrane to continue cardiolipin synthesis. Fourth, magnesium-dependent phosphatidate cytidylyltransferase catalyzes the conversion of PA into CDP-diacylglycerol. Fifth, CDP-diacylglycerol--glycerol-3-phosphate 3-phosphatidyltransferase synthesizes phosphatidylglycerophosphate (PGP). Sixth, phosphatidylglycerophosphatase and protein-tyrosine phosphatase dephosphorylates PGP to form phosphatidylglycerol (PG). Last, cardiolipin synthase catalyzes the synthesis of cardiolipin by transferring a phosphatidyl group from a second CDP-diacylglycerol to PG. It requires a divalent metal cation cofactor.

Proteins
Phosphatidate cytidylyltransferase 2 (CDS2, O95674); Cardiolipin synthase (CRLS1, Q9UJA2); CDP-diacylglycerol--glycerol-3-phosphate 3-phosphatidyltransferase, mitochondrial (PGS1, Q32NB8); Glycerol-3-phosphate acyltransferase 1, mitochondrial (GPAM, Q9HCL2); Glycerol-3-phosphate dehydrogenase [NAD(+)], cytoplasmic (GPD1, P21695); Phosphatidylglycerophosphatase and protein-tyrosine phosphatase 1 (PTPMT1, Q8WUK0); 1-acyl-sn-glycerol-3-phosphate acyltransferase epsilon (AGPAT5, Q9NUQ2)

Metabolites
CDP-DG(18:1(11Z)/22:5(7Z,10Z,13Z,16Z,19Z)); CDP-DG(18:2(9Z,12Z)/22:5(7Z,10Z,13Z,16Z,19Z)); CL(18:1(11Z)/22:5(7Z,10Z,13Z,16Z,19Z)/18:2(9Z,12Z)/22:5(7Z,10Z,13Z,16Z,19Z)); Clupanodonoyl-CoA; Coenzyme A; Cytidine monophosphate; Cytidine triphosphate; Dihydroxyacetone phosphate; Glycerol 3-phosphate; Hydrogen Ion; LPA(18:1(11Z)/0:0); NAD; NADH; PA(18:1(11Z)/22:5(7Z,10Z,13Z,16Z,19Z)); PG(18:1(11Z)/22:5(7Z,10Z,13Z,16Z,19Z)); PGP(18:1(11Z)/22:5(7Z,10Z,13Z,16Z,19Z)); Phosphate; Pyrophosphate; Water; cis-Vaccenoyl-CoA

Reactions
1. NADH + Dihydroxyacetone phosphate + Hydrogen Ion => NAD + Glycerol 3-phosphate; catalyst: Glycerol-3-phosphate dehydrogenase [NAD(+)], cytoplasmic (GPD1)
2. Glycerol 3-phosphate + cis-Vaccenoyl-CoA => Coenzyme A + LPA(18:1(11Z)/0:0); catalyst: Glycerol-3-phosphate acyltransferase 1, mitochondrial (GPAM)
3. Clupanodonoyl-CoA + LPA(18:1(11Z)/0:0) => Coenzyme A + PA(18:1(11Z)/22:5(7Z,10Z,13Z,16Z,19Z)); catalyst: 1-acyl-sn-glycerol-3-phosphate acyltransferase epsilon (AGPAT5)
4. Cytidine triphosphate + PA(18:1(11Z)/22:5(7Z,10Z,13Z,16Z,19Z)) => CDP-DG(18:1(11Z)/22:5(7Z,10Z,13Z,16Z,19Z)) + Pyrophosphate; catalyst: Phosphatidate cytidylyltransferase 2 (CDS2); EC 2.7.7.41
5. CDP-DG(18:1(11Z)/22:5(7Z,10Z,13Z,16Z,19Z)) + Glycerol 3-phosphate => Cytidine monophosphate + PGP(18:1(11Z)/22:5(7Z,10Z,13Z,16Z,19Z)); catalyst: CDP-diacylglycerol--glycerol-3-phosphate 3-phosphatidyltransferase, mitochondrial (PGS1); EC 2.7.8.5
6. Water + PGP(18:1(11Z)/22:5(7Z,10Z,13Z,16Z,19Z)) => Phosphate + PG(18:1(11Z)/22:5(7Z,10Z,13Z,16Z,19Z)); catalyst: Phosphatidylglycerophosphatase and protein-tyrosine phosphatase 1 (PTPMT1)
7. CDP-DG(18:2(9Z,12Z)/22:5(7Z,10Z,13Z,16Z,19Z)) + PG(18:1(11Z)/22:5(7Z,10Z,13Z,16Z,19Z)) => Cytidine monophosphate + CL(18:1(11Z)/22:5(7Z,10Z,13Z,16Z,19Z)/18:2(9Z,12Z)/22:5(7Z,10Z,13Z,16Z,19Z)); catalyst: Cardiolipin synthase (CRLS1)

Linked pathways
Glycolysis via Dihydroxyacetone phosphate

References
PMID 16678169, PMID 21173190, PMID 22409430, PMID 18238778, PMID 16460752, PMID 24549054, PMID 7772607, PMID 14702039, PMID 17974005